# Xylene degradation - Paenibacillus sp. FSL H7-0737
KEGG pathway paej00622
Organism: Paenibacillus sp. FSL H7-0737 (Prokaryotes > Bacteria > Bacilli > Paenibacillus)
Projected from a reference pathway through KEGG orthologs, so not all of it need apply to this organism.
Class: Metabolism > Xenobiotics biodegradation and metabolism

Reactions:
4-Hydroxy-2-oxopentanoate => Pyruvate + Acetaldehyde. Acetaldehyde + Pyruvate <=> 4-Hydroxy-2-oxopentanoate (R00750, EC 4.1.3.39). Catalysed by 4-hydroxy 2-oxovalerate aldolase: H70737_06740.
4-Methylcatechol => 2-Hydroxy-5-methyl-cis,cis-muconic semialdehyde. 4-Methylcatechol + Oxygen <=> 2-Hydroxy-5-methyl-cis,cis-muconic semialdehyde (R05295, EC 1.13.11.2). Catalysed by catechol 2,3-dioxygenase: H70737_11485.
2,3-Dihydroxytoluene => 2-Hydroxy-6-keto-2,4-heptadienoate. 2,3-Dihydroxytoluene + Oxygen <=> 2-Hydroxy-6-keto-2,4-heptadienoate (R04089, EC 1.13.11.2). Catalysed by catechol 2,3-dioxygenase: H70737_11485.
